679190.3 (emmamglass/ProbioticsAndWomensHealth): Glycine, serine and threonine metabolism
Organism: Hoylesella buccalis ATCC 35310
19 reactions and 21 genes.
The model file names no subsystems; reactions are grouped by the subsystem or pathway that their identifiers have in BiGG, VMH, KEGG or MetaCyc, so a group may be only a fragment of its pathway.
Identifiers like poc:NCTC13071_01643 are KEGG genes, often of other species, which seem to stand in for this genome's matching genes.

- L-Homoserine + NAD <-> L-Aspartate4-semialdehyde + NADH + H+ in the cytosol. Homoserine Dehydrogenase (EC 1.1.1.3), encoded by poc:NCTC13071_01643.
- NADP + L-Homoserine <-> NADPH + H+ + L-Aspartate4-semialdehyde in the cytosol. Homoserine Dehydrogenase (EC 1.1.1.3), encoded by poc:NCTC13071_01643.
- NADPH + H+ + 4-Phospho-L-aspartate <-> NADP + Phosphate + L-Aspartate4-semialdehyde in the cytosol. Aspartate-Semialdehyde Dehydrogenase (EC 1.2.1.11), encoded by pfus:ADJ77_00485 or kci:CKCE_0405.
- ATP + L-Aspartate <-> 4-Phospho-L-aspartate + ADP in the cytosol. Aspartate Kinase (EC 2.7.2.4), encoded by poc:NCTC13071_01643 or pdn:HMPREF9137_1034.
- L-Serine + Tetrahydrofolate <-> H2O + Glycine + 5-10-Methylenetetrahydrofolate in the cytosol. 5,10-Methylenetetrahydrofolate:glycine hydroxymethyltransferase (EC 2.1.2.1), encoded by poc:NCTC13071_01492.
- Lipoylprotein + Glycine + H+ <-> CO2 + S-Aminomethyldihydrolipoylprotein in the cytosol. Glycine-Cleavage Complex (Lipoylprotein), Mitochondrial (EC 1.4.4.2), encoded by peo:AS203_07185 or peo:AS203_07190.
- Tetrahydrofolate + S-Aminomethyldihydrolipoylprotein <-> Dihydrolipolprotein + NH3 + 5-10-Methylenetetrahydrofolate in the cytosol. S-Aminomethyldihydrolipoylprotein:(6S)-Tetrahydrofolate Aminomethyltransferase (Ammonia-Forming) (EC 2.1.2.10), encoded by peo:AS203_07175.
- NAD + Dihydrolipolprotein <-> NADH + H+ + Lipoylprotein in the cytosol. dihydrolipoylprotein:NAD+ oxidoreductase (EC 1.8.1.4), encoded by peo:AS203_07195.
- L-Allothreonine <-> Acetaldehyde + Glycine in the cytosol. Rxn0-5234.M.Chlamyexp.L-Allo-Threonine (EC 4.1.2.48, 4.1.2.49, 4.1.2.5), encoded by pdt:Prede_0148.
- L-Threonine <-> Glycine + Acetaldehyde in the cytosol. Threonine Aldolase (EC 4.1.2.5), encoded by pdt:Prede_0148.
- Acetyl-CoA + Glycine <-> CoA + L-2-Amino-acetoacetate in the cytosol. Acetyl-Coa:Glycine C-Acetyltransferase (EC 2.3.1.29), encoded by pdn:HMPREF9137_0843.
- NAD + L-Threonine <-> L-2-Amino-acetoacetate + NADH + H+ in the cytosol. L-Threonine:NAD+ oxidoreductase (EC 1.1.1.103), encoded by als:DJ013_18015.
- L-Serine -> NH3 + Pyruvate in the cytosol. L-Serine Ammonia-Lyase (EC 4.2.1.13, 4.3.1.17, 4.3.1.19), encoded by pje:CRM71_03970.
- Ectoine + H2O <-> (2S)-2-acetamido-4-aminobutanoate in the cytosol. R09800 (EC 3.5.4.44), encoded by htq:FRZ44_08400 or pci:PCH70_18590.
- phosphoserine + 2-Oxoglutarate <-> 3-Phosphonooxypyruvate + L-Glutamate in the cytosol. 3Php Transaminase (EC 2.6.1.52), encoded by peo:AS203_06865.
- NAD + 3-Phosphoglycerate <-> NADH + H+ + 3-Phosphonooxypyruvate in the cytosol. Phosphoglycerate Dehydrogenase (EC 1.1.1.95), encoded by peo:AS203_06860.
- Glycerate + NAD <-> Hydroxypyruvate + NADH + H+ in the cytosol. D-Glycerate Dehydrogenase (EC 1.1.1.26, 1.1.1.29, 1.1.1.81), encoded by poc:NCTC13071_01719.
- CDP-diacylglycerol + L-Serine <-> CMP + H+ + ps_BS in the cytosol. Cdp-Diacylglycerol:L-Serine 3-Phosphatidyltransferase (EC 2.7.8.8), encoded by sand:H3309_10545 or poc:NCTC13071_02292.
- L-Serine + Indoleglycerol phosphate <-> H2O + L-Tryptophan + Glyceraldehyde3-phosphate in the cytosol. Tryptophan Synthase (EC 4.2.1.20), encoded by alq:C7Y71_008430.